One subsystem of Shewanella_oneidensis_MR-1_SEED_model (yw595/SEED), a genome-scale metabolic model of Shewanella oneidensis: 3 reactions and 3 genes.
The model file names no subsystems; reactions are grouped by the subsystem or pathway that their identifiers have in BiGG, VMH, KEGG or MetaCyc, so a group may be only a fragment of its pathway.

- L-Alanine + H+ + Pimeloyl-CoA <-> CoA + CO2 + 8-Amino-7-oxononanoate in the cytosol. 6-Carboxyhexanoyl-CoA:L-alanine C-carboxyhexanoyltransferase (EC 2.3.1.47), encoded by peg.2451.
- S-Adenosyl-L-methionine + 8-Amino-7-oxononanoate <-> 7-8-Diaminononanoate + S-Adenosyl-4-methylthio-2-oxobutanoate in the cytosol. S-Adenosyl-L-methionine:8-amino-7-oxononanoate aminotransferase (EC 2.6.1.62), encoded by peg.2453.
- ATP + CO2 + 7-8-Diaminononanoate <-> ADP + Phosphate + 3 H+ + Dethiobiotin in the cytosol. 7,8-Diaminononanoate:carbon-dioxide cyclo-ligase (EC 6.3.3.3), encoded by peg.2449.

Subsystem: Biotin metabolism